Chondroitin sulfate degradation in Homo sapiens
Subsystem of Generic genome-scale metabolic model of Homo sapiens (jyryu3161/troppo), a genome-scale metabolic model of Homo sapiens. It holds 30 reactions and 15 genes.

reaction | equation | compartment | EC | gene rule | PMID
HMR_7501 | chondroitin sulfate A (GalNAc4S-GlcA) proteoglycan + H2O → [protein]-L-serine + chondroitin sulfate A (GalNAc4S-GlcA), free chain | lysosome | - | - | -
HMR_7503 | chondroitin sulfate A (GalNAc4S-GlcA), free chain + 2 H2O → chondroitin sulfate A (GalNAc4S-GlcA), degradation product 2 + H+ + N-acetylgalactosamine + sulfate | lysosome | 3.2.1.35, 3.2.1.52 | HEXB or HYAL2 or HYAL4 or SPAM1 or HYAL1 or HEXD or HYAL3 or HEXA | -
HMR_7505 | chondroitin sulfate A (GalNAc4S-GlcA), degradation product 2 + H2O → chondroitin sulfate A (GalNAc4S-GlcA), degradation product 3 + glucuronate | lysosome | 3.2.1.31 | KL or GUSB | -
HMR_7506 | chondroitin sulfate A (GalNAc4S-GlcA), degradation product 3 + H2O → chondroitin sulfate A (GalNAc4S-GlcA), degradation product 4 + H+ + sulfate | lysosome | 3.1.6.12 | ARSB | -
HMR_7507 | chondroitin sulfate A (GalNAc4S-GlcA), degradation product 4 + H2O → chondroitin sulfate A (GalNAc4S-GlcA), degradation product 5 + N-acetylgalactosamine | lysosome | 3.2.1.35, 3.2.1.52 | HEXB or HYAL2 or HYAL4 or SPAM1 or HYAL1 or HEXD or HYAL3 or HEXA | -
HMR_7525 | chondroitin sulfate C (GalNAc6S-GlcA) proteoglycan + H2O → [protein]-L-serine + chondroitin sulfate C (GalNAc6S-GlcA), free chain | lysosome | - | - | -
HMR_7526 | chondroitin sulfate C (GalNAc6S-GlcA), free chain + H2O → chondroitin sulfate C (GalNAc6S-GlcA), degradation product 1 + H+ + sulfate | lysosome | 3.1.6.4, 3.2.1.18, 3.2.1.23, 3.4.16.5 | CTSA and GALNS and GLB1 and NEU1 | -
HMR_7528 | chondroitin sulfate C (GalNAc6S-GlcA), degradation product 1 + H2O → chondroitin sulfate C (GalNAc6S-GlcA), degradation product 2 + N-acetylgalactosamine | lysosome | 3.2.1.52 | HEXB or HEXD or HEXA | -
HMR_7529 | chondroitin sulfate C (GalNAc6S-GlcA), degradation product 2 + H2O → chondroitin sulfate C (GalNAc6S-GlcA), degradation product 3 + glucuronate | lysosome | 3.2.1.31 | KL or GUSB | -
HMR_7530 | chondroitin sulfate C (GalNAc6S-GlcA), degradation product 3 + H2O → chondroitin sulfate C (GalNAc6S-GlcA), degradation product 4 + H+ + sulfate | lysosome | 3.1.6.4, 3.2.1.18, 3.2.1.23, 3.4.16.5 | CTSA and GALNS and GLB1 and NEU1 | -
HMR_7532 | chondroitin sulfate C (GalNAc6S-GlcA), degradation product 4 + H2O → chondroitin sulfate C (GalNAc6S-GlcA), degradation product 5 + N-acetylgalactosamine | lysosome | 3.2.1.52 | HEXB or HEXD or HEXA | -
HMR_7533 | chondroitin sulfate C (GalNAc6S-GlcA), degradation product 5 + 4 H2O → D-xylose + 2 galactose + glucuronate + H+ + sulfate | lysosome | - | - | -
HMR_7531 | chondroitin sulfate C (GalNAc6S-GlcA), degradation product 3 + 2 H2O → chondroitin sulfate C (GalNAc6S-GlcA), degradation product 5 + H+ + N-acetylgalactosamine + sulfate | lysosome | 3.2.1.52 | HEXB or HEXD or HEXA | -
HMR_7527 | chondroitin sulfate C (GalNAc6S-GlcA), free chain + 2 H2O → chondroitin sulfate C (GalNAc6S-GlcA), degradation product 2 + H+ + N-acetylgalactosamine + sulfate | lysosome | 3.2.1.52 | HEXB or HEXD or HEXA | -
HMR_7541 | chondroitin sulfate D (GlcNAc6S-GlcA2S) proteoglycan + H2O → [protein]-L-serine + chondroitin sulfate D (GlcNAc6S-GlcA2S), free chain | lysosome | - | - | -
HMR_7543 | chondroitin sulfate D (GlcNAc6S-GlcA2S), free chain + 2 H2O → chondroitin sulfate D (GlcNAc6S-GlcA2S), degradation product 2 + H+ + N-acetylgalactosamine + sulfate | lysosome | 3.2.1.52 | HEXB or HEXD or HEXA | -
HMR_7545 | chondroitin sulfate D (GlcNAc6S-GlcA2S), degradation product 2 + H2O → chondroitin sulfate D (GlcNAc6S-GlcA2S), degradation product 3 + H+ + sulfate | lysosome | - | - | -
HMR_7546 | chondroitin sulfate D (GlcNAc6S-GlcA2S), degradation product 3 + H2O → chondroitin sulfate D (GlcNAc6S-GlcA2S), degradation product 4 + glucuronate | lysosome | 3.2.1.31 | KL or GUSB | -
HMR_7548 | chondroitin sulfate D (GlcNAc6S-GlcA2S), degradation product 4 + 2 H2O → chondroitin sulfate D (GlcNAc6S-GlcA2S), degradation product 6 + H+ + N-acetylgalactosamine + sulfate | lysosome | 3.2.1.52 | HEXB or HEXD or HEXA | -
HMR_7557 | chondroitin sulfate E (GalNAc4,6diS-GlcA) proteoglycan + H2O → [protein]-L-serine + chondroitin sulfate E (GalNAc4,6diS-GlcA), free chain | lysosome | - | - | -
HMR_7558 | chondroitin sulfate E (GalNAc4,6diS-GlcA), free chain + H2O → chondroitin sulfate E (GalNAc4,6diS-GlcA), degradation product 1 + H+ + sulfate | lysosome | 3.1.6.12 | ARSB | -
HMR_7560 | chondroitin sulfate E (GalNAc4,6diS-GlcA), degradation product 1 + H2O → chondroitin sulfate E (GalNAc4,6diS-GlcA), degradation product 2 + H+ + sulfate | lysosome | 3.1.6.4, 3.2.1.18, 3.2.1.23, 3.4.16.5 | CTSA and GALNS and GLB1 and NEU1 | -
HMR_7561 | chondroitin sulfate E (GalNAc4,6diS-GlcA), degradation product 2 + H2O → chondroitin sulfate E (GalNAc4,6diS-GlcA), degradation product 3 + N-acetylgalactosamine | lysosome | 3.2.1.52 | HEXB or HEXD or HEXA | -
HMR_7562 | chondroitin sulfate E (GalNAc4,6diS-GlcA), degradation product 3 + H2O → chondroitin sulfate E (GalNAc4,6diS-GlcA), degradation product 4 + glucuronate | lysosome | 3.2.1.31 | KL or GUSB | -
HMR_7563 | chondroitin sulfate E (GalNAc4,6diS-GlcA), degradation product 4 + 3 H2O → chondroitin sulfate E (GalNAc4,6diS-GlcA), degradation product 7 + 2 H+ + N-acetylgalactosamine + 2 sulfate | lysosome | 3.2.1.52 | HEXB or HEXD or HEXA | -
HMR_7567 | chondroitin sulfate E (GalNAc4,6diS-GlcA), degradation product 7 + 5 H2O → D-xylose + 2 galactose + glucuronate + 2 H+ + 2 sulfate | lysosome | - | - | -
HMR_7564 | chondroitin sulfate E (GalNAc4,6diS-GlcA), degradation product 4 + H2O → chondroitin sulfate E (GalNAc4,6diS-GlcA), degradation product 5 + H+ + sulfate | lysosome | 3.1.6.12 | ARSB | -
HMR_7565 | chondroitin sulfate E (GalNAc4,6diS-GlcA), degradation product 5 + H2O → chondroitin sulfate E (GalNAc4,6diS-GlcA), degradation product 6 + H+ + sulfate | lysosome | 3.4.16.5, 3.2.1.35, 3.1.6.4, 3.2.1.23 | CTSA or HYAL2 or HYAL4 or SPAM1 or HYAL1 or GALNS or GLB1 or HYAL3 | -
HMR_7566 | chondroitin sulfate E (GalNAc4,6diS-GlcA), degradation product 6 + H2O → chondroitin sulfate E (GalNAc4,6diS-GlcA), degradation product 7 + N-acetylgalactosamine | lysosome | 3.2.1.52 | HEXB or HEXD or HEXA | -
HMR_7559 | chondroitin sulfate E (GalNAc4,6diS-GlcA), free chain + 3 H2O → chondroitin sulfate E (GalNAc4,6diS-GlcA), degradation product 3 + 2 H+ + N-acetylgalactosamine + 2 sulfate | lysosome | 3.2.1.35, 3.2.1.52 | HEXB or HYAL2 or HYAL4 or SPAM1 or HYAL1 or HEXD or HYAL3 or HEXA | -

Genes: HEXB, HYAL2, HYAL4, SPAM1, HYAL1, HEXD, HYAL3, HEXA, KL, GUSB, ARSB, CTSA, GALNS, GLB1, NEU1